Biosynthesis of secondary metabolites - Chlamydia pneumoniae TW-183
KEGG pathway cpt01110
Organism: Chlamydia pneumoniae TW-183 (Prokaryotes > Bacteria > Chlamydiota > Chlamydia)
Genes are placed on KEGG's reference pathway by orthology. The organism may not use every step.
Class: Pathway map

[Heme biosynthesis, plants and bacteria, glutamate => heme (module M00121, complete in this genome)]
(1) L-Glutamate <=> L-Glutamyl-tRNA(Glu). tRNA(Glu) + L-Glutamate + ATP <=> L-Glutamyl-tRNA(Glu) + Diphosphate + AMP (R05578, EC 6.1.1.17). Catalysed by glutamyl-tRNA synthetase: CpB0582.
(2) L-Glutamyl-tRNA(Glu) <=> (S)-4-Amino-5-oxopentanoate. L-Glutamyl-tRNA(Glu) + NADPH + H+ <=> (S)-4-Amino-5-oxopentanoate + tRNA(Glu) + NADP+ (R04109, EC 1.2.1.70). Catalysed by glutamyl-tRNA reductase: CpB0741.
(3) (S)-4-Amino-5-oxopentanoate <=> 5-Aminolevulinate. 5-Aminolevulinate <=> (S)-4-Amino-5-oxopentanoate (R02272, EC 5.4.3.8). Catalysed by glutamate-1-semialdehyde 2,1-aminomutase: CpB0139.
(4) 5-Aminolevulinate <=> Porphobilinogen. 2 5-Aminolevulinate <=> Porphobilinogen + 2 H2O (R00036, EC 4.2.1.24). Catalysed by porphobilinogen synthase: CpB0772.
(5) Porphobilinogen <=> Hydroxymethylbilane. 4 Porphobilinogen + H2O <=> Hydroxymethylbilane + 4 Ammonia (R00084, EC 2.5.1.61). Catalysed by hydroxymethylbilane synthase: CpB0053.
(6) Hydroxymethylbilane <=> Uroporphyrinogen III. Hydroxymethylbilane <=> Uroporphyrinogen III + H2O (R03165, EC 4.2.1.75). Catalysed by uroporphyrinogen-III synthase: CpB0543.
(7) Uroporphyrinogen III <=> Coproporphyrinogen III. Uroporphyrinogen III <=> Coproporphyrinogen III + 4 CO2 (R03197, EC 4.1.1.37). Catalysed by uroporphyrinogen decarboxylase: CpB0921.
(8) Coproporphyrinogen III <=> Protoporphyrinogen IX. Coproporphyrinogen III + 2 S-Adenosyl-L-methionine <=> Protoporphyrinogen IX + 2 CO2 + 2 L-Methionine + 2 5'-Deoxyadenosine (R06895, EC 1.3.98.3). Catalysed by oxygen-independent coproporphyrinogen III oxidase: CpB0920.
(9) Protoporphyrinogen IX <=> Protoporphyrin. Protoporphyrinogen IX + 3 Oxygen <=> Protoporphyrin + 3 Hydrogen peroxide (R03222, EC 1.3.3.4). Catalysed by protoporphyrinogen/coproporphyrinogen III oxidase: CpB0918.
(10) Protoporphyrin <=> Heme. Protoporphyrin + Fe2+ <=> Heme + 2 H+ (R00310, EC 4.98.1.1). Catalysed by protoporphyrin/coproporphyrin ferrochelatase: CpB0627.

[Shikimate pathway, phosphoenolpyruvate + erythrose-4P => chorismate (module M00022, complete in this genome)]
(1) Phosphoenolpyruvate + D-Erythrose 4-phosphate <=> 2-Dehydro-3-deoxy-D-arabino-heptonate 7-phosphate. Phosphoenolpyruvate + D-Erythrose 4-phosphate + H2O <=> 2-Dehydro-3-deoxy-D-arabino-heptonate 7-phosphate + Orthophosphate (R01826, EC 2.5.1.54). Catalysed by 3-deoxy-7-phosphoheptulonate synthase: CpB0504.
(2) 2-Dehydro-3-deoxy-D-arabino-heptonate 7-phosphate <=> 3-Dehydroquinate. 2-Dehydro-3-deoxy-D-arabino-heptonate 7-phosphate <=> 3-Dehydroquinate + Orthophosphate (R03083, EC 4.2.3.4). Catalysed by 3-dehydroquinate synthase: CpB1076.
(3) 3-Dehydroquinate <=> 3-Dehydroshikimate. 3-Dehydroquinate <=> 3-Dehydroshikimate + H2O (R03084, EC 4.2.1.10). Catalysed by 3-dehydroquinate dehydratase / shikimate dehydrogenase: CpB1075.
(4) 3-Dehydroshikimate <=> Shikimate. Shikimate + NADP+ <=> 3-Dehydroshikimate + NADPH + H+ (R02413, EC 1.1.1.25). Catalysed by 3-dehydroquinate dehydratase / shikimate dehydrogenase: CpB1075.
(5) Shikimate <=> Shikimate 3-phosphate. ATP + Shikimate <=> ADP + Shikimate 3-phosphate (R02412, EC 2.7.1.71). Catalysed by shikimate kinase: CpB1078.
(6) Shikimate 3-phosphate <=> 5-O-(1-Carboxyvinyl)-3-phosphoshikimate. Phosphoenolpyruvate + Shikimate 3-phosphate <=> Orthophosphate + 5-O-(1-Carboxyvinyl)-3-phosphoshikimate (R03460, EC 2.5.1.19). Catalysed by 3-phosphoshikimate 1-carboxyvinyltransferase: CpB1079.
(7) 5-O-(1-Carboxyvinyl)-3-phosphoshikimate <=> Chorismate. 5-O-(1-Carboxyvinyl)-3-phosphoshikimate <=> Chorismate + Orthophosphate (R01714, EC 4.2.3.5). Catalysed by chorismate synthase: CpB1077.

[Riboflavin biosynthesis, plants and bacteria, GTP => riboflavin/FMN/FAD (module M00125, partly present)]
(1) GTP <=> 2,5-Diamino-6-(5-phospho-D-ribosylamino)pyrimidin-4(3H)-one. GTP + 4 H2O <=> Formate + 2,5-Diamino-6-(5-phospho-D-ribosylamino)pyrimidin-4(3H)-one + 2 Orthophosphate (R00425, EC 3.5.4.25). Catalysed by 3,4-dihydroxy 2-butanone 4-phosphate synthase / GTP cyclohydrolase II: CpB0901.
(2) 2,5-Diamino-6-(5-phospho-D-ribosylamino)pyrimidin-4(3H)-one <=> 5-Amino-6-(5'-phosphoribosylamino)uracil. 2,5-Diamino-6-(5-phospho-D-ribosylamino)pyrimidin-4(3H)-one + H2O <=> 5-Amino-6-(5'-phosphoribosylamino)uracil + Ammonia (R03459, EC 3.5.4.26). Catalysed by diaminohydroxyphosphoribosylaminopyrimidine deaminase / 5-amino-6-(5-phosphoribosylamino)uracil reductase: CpB0900.
(3) 5-Amino-6-(5'-phosphoribosylamino)uracil <=> 5-Amino-6-(5'-phospho-D-ribitylamino)uracil. 5-Amino-6-(5'-phospho-D-ribitylamino)uracil + NADP+ <=> 5-Amino-6-(5'-phosphoribosylamino)uracil + NADPH + H+ (R03458, EC 1.1.1.193). Catalysed by diaminohydroxyphosphoribosylaminopyrimidine deaminase / 5-amino-6-(5-phosphoribosylamino)uracil reductase: CpB0900.
(4) 5-Amino-6-(5'-phospho-D-ribitylamino)uracil <=> 5-Amino-6-(1-D-ribitylamino)uracil. Reaction R07280. No gene is listed for this step.
(5) New starting compound: D-Ribulose 5-phosphate <=> L-3,4-Dihydroxybutan-2-one 4-phosphate. D-Ribulose 5-phosphate <=> L-3,4-Dihydroxybutan-2-one 4-phosphate + Formate (R07281, EC 4.1.99.12). Catalysed by 3,4-dihydroxy 2-butanone 4-phosphate synthase / GTP cyclohydrolase II: CpB0901.
(6) 5-Amino-6-(1-D-ribitylamino)uracil + L-3,4-Dihydroxybutan-2-one 4-phosphate <=> 6,7-Dimethyl-8-(D-ribityl)lumazine. 5-Amino-6-(1-D-ribitylamino)uracil + L-3,4-Dihydroxybutan-2-one 4-phosphate <=> 6,7-Dimethyl-8-(D-ribityl)lumazine + 2 H2O + Orthophosphate (R04457, EC 2.5.1.78). Catalysed by 6,7-dimethyl-8-ribityllumazine synthase: CpB0902.
(7) 6,7-Dimethyl-8-(D-ribityl)lumazine <=> Riboflavin. 2 6,7-Dimethyl-8-(D-ribityl)lumazine <=> Riboflavin + 5-Amino-6-(1-D-ribitylamino)uracil (R00066, EC 2.5.1.9). Catalysed by riboflavin synthase: CpB0553.
(8) Riboflavin <=> FMN. ATP + Riboflavin <=> ADP + FMN (R00549, EC 2.7.1.26). Catalysed by riboflavin kinase / FMN adenylyltransferase: ribC (CpB0331).
(9) FMN <=> FAD. ATP + FMN <=> Diphosphate + FAD (R00161, EC 2.7.7.2). Catalysed by riboflavin kinase / FMN adenylyltransferase: ribC.

[C5 isoprenoid biosynthesis, non-mevalonate pathway (module M00096, partly present)]
(1) D-Glyceraldehyde 3-phosphate + Pyruvate <=> 1-Deoxy-D-xylulose 5-phosphate. Pyruvate + D-Glyceraldehyde 3-phosphate <=> 1-Deoxy-D-xylulose 5-phosphate + CO2 (R05636, EC 2.2.1.7). Catalysed by 1-deoxy-D-xylulose-5-phosphate synthase: CpB1102.
(2) 1-Deoxy-D-xylulose 5-phosphate <=> 2-C-Methyl-D-erythritol 4-phosphate. 2-C-Methyl-D-erythritol 4-phosphate + NADP+ <=> 1-Deoxy-D-xylulose 5-phosphate + NADPH + H+ (R05688, EC 1.1.1.267). Catalysed by 1-deoxy-D-xylulose-5-phosphate reductoisomerase: CpB0352.
(3) 2-C-Methyl-D-erythritol 4-phosphate <=> 4-(Cytidine 5'-diphospho)-2-C-methyl-D-erythritol. 2-C-Methyl-D-erythritol 4-phosphate + CTP <=> 4-(Cytidine 5'-diphospho)-2-C-methyl-D-erythritol + Diphosphate (R05633, EC 2.7.7.60). Catalysed by 2-C-methyl-D-erythritol 4-phosphate cytidylyltransferase: CpB0603.
(4) 4-(Cytidine 5'-diphospho)-2-C-methyl-D-erythritol <=> 2-Phospho-4-(cytidine 5'-diphospho)-2-C-methyl-D-erythritol. 4-(Cytidine 5'-diphospho)-2-C-methyl-D-erythritol + ATP <=> 2-Phospho-4-(cytidine 5'-diphospho)-2-C-methyl-D-erythritol + ADP (R05634, EC 2.7.1.148). Catalysed by 4-diphosphocytidyl-2-C-methyl-D-erythritol kinase: CpB0991, CpB0992.
(5) 2-Phospho-4-(cytidine 5'-diphospho)-2-C-methyl-D-erythritol <=> 2-C-Methyl-D-erythritol 2,4-cyclodiphosphate. 2-Phospho-4-(cytidine 5'-diphospho)-2-C-methyl-D-erythritol <=> 2-C-Methyl-D-erythritol 2,4-cyclodiphosphate + CMP (R05637, EC 4.6.1.12). Catalysed by 2-C-methyl-D-erythritol 2,4-cyclodiphosphate synthase: CpB0568.
(6) 2-C-Methyl-D-erythritol 2,4-cyclodiphosphate <=> 1-Hydroxy-2-methyl-2-butenyl 4-diphosphate. 2-C-Methyl-D-erythritol 2,4-cyclodiphosphate + 2 Reduced ferredoxin <=> 1-Hydroxy-2-methyl-2-butenyl 4-diphosphate + H2O + 2 Oxidized ferredoxin (R08689, EC 1.17.7.1). Catalysed by (E)-4-hydroxy-3-methylbut-2-enyl-diphosphate synthase: aarC (CpB0385). Alternatively: 1-Hydroxy-2-methyl-2-butenyl 4-diphosphate + H2O + Oxidized flavodoxin <=> 2-C-Methyl-D-erythritol 2,4-cyclodiphosphate + Reduced flavodoxin (R10859, EC 1.17.7.3). Catalysed by (E)-4-hydroxy-3-methylbut-2-enyl-diphosphate synthase: aarC.
(7) 1-Hydroxy-2-methyl-2-butenyl 4-diphosphate <=> Isopentenyl diphosphate. 1-Hydroxy-2-methyl-2-butenyl 4-diphosphate + 2 Reduced ferredoxin + 2 H+ <=> Isopentenyl diphosphate + 2 Oxidized ferredoxin + H2O (R05884, EC 1.17.7.4). Catalysed by 4-hydroxy-3-methylbut-2-en-1-yl diphosphate reductase: CpB1055.
(8) Isopentenyl diphosphate <=> Dimethylallyl diphosphate. Reaction R01123. No gene is listed for this step.

[Lysine biosynthesis, DAP aminotransferase pathway, aspartate => lysine (module M00527, partly present)]
(1) L-Aspartate <=> 4-Phospho-L-aspartate. ATP + L-Aspartate <=> ADP + 4-Phospho-L-aspartate (R00480, EC 2.7.2.4). Catalysed by aspartate kinase: CpB1090.
(2) 4-Phospho-L-aspartate <=> L-Aspartate 4-semialdehyde. L-Aspartate 4-semialdehyde + Orthophosphate + NADP+ <=> 4-Phospho-L-aspartate + NADPH + H+ (R02291, EC 1.2.1.11). Catalysed by aspartate-semialdehyde dehydrogenase: CpB1089.
(3) L-Aspartate 4-semialdehyde <=> (2S,4S)-4-Hydroxy-2,3,4,5-tetrahydrodipicolinate. L-Aspartate 4-semialdehyde + Pyruvate <=> (2S,4S)-4-Hydroxy-2,3,4,5-tetrahydrodipicolinate + H2O (R10147, EC 4.3.3.7). Catalysed by 4-hydroxy-tetrahydrodipicolinate synthase: CpB1091.
(4) (2S,4S)-4-Hydroxy-2,3,4,5-tetrahydrodipicolinate <=> 2,3,4,5-Tetrahydrodipicolinate. 2,3,4,5-Tetrahydrodipicolinate + NAD+ + H2O <=> (2S,4S)-4-Hydroxy-2,3,4,5-tetrahydrodipicolinate + NADH + H+ (R04198, EC 1.17.1.8). Catalysed by 4-hydroxy-tetrahydrodipicolinate reductase: CpB1088. Alternatively: 2,3,4,5-Tetrahydrodipicolinate + NADP+ + H2O <=> (2S,4S)-4-Hydroxy-2,3,4,5-tetrahydrodipicolinate + NADPH + H+ (R04199, EC 1.17.1.8). Catalysed by 4-hydroxy-tetrahydrodipicolinate reductase: CpB1088.
(5) 2,3,4,5-Tetrahydrodipicolinate <=> LL-2,6-Diaminoheptanedioate. LL-2,6-Diaminoheptanedioate + 2-Oxoglutarate <=> 2,3,4,5-Tetrahydrodipicolinate + L-Glutamate + H2O (R07613, EC 2.6.1.83). Catalysed by LL-diaminopimelate aminotransferase: CpB0515.
(6) LL-2,6-Diaminoheptanedioate <=> meso-2,6-Diaminoheptanedioate (R02735, EC 5.1.1.7). Catalysed by diaminopimelate epimerase: CpB0540.
(7) meso-2,6-Diaminoheptanedioate <=> L-Lysine. Reaction R00451. No gene is listed for this step.

[Trehalose biosynthesis, D-glucose-1P => trehalose (module M00565, partly present)]
(1) D-Glucose 1-phosphate <=> ADP-glucose. ATP + D-Glucose 1-phosphate <=> Diphosphate + ADP-glucose (R00948, EC 2.7.7.27). Catalysed by glucose-1-phosphate adenylyltransferase: CpB0631.
(2) ADP-glucose <=> Amylose. ADP-glucose + Amylose <=> ADP + Amylose (R02421, EC 2.4.1.21). Catalysed by starch synthase: glgA (CpB0983).
(3) Amylose <=> Starch (R02110, EC 2.4.1.18). Catalysed by 1,4-alpha-glucan branching enzyme: CpB0494.
(4) Starch <=> Maltodextrin. Starch + n H2O <=> (n+1) Maltodextrin (R11261, EC 3.2.1.68). Catalysed by isoamylase: CpB0401.
(5) Maltodextrin <=> 1-alpha-D-[(1->4)-alpha-D-Glucosyl](n-1)-alpha-D-glucopyranoside. Reaction R01824. No gene is listed for this step.
(6) 1-alpha-D-[(1->4)-alpha-D-Glucosyl](n-1)-alpha-D-glucopyranoside <=> alpha,alpha-Trehalose. Reaction R11256. No gene is listed for this step.

[C10-C20 isoprenoid biosynthesis, bacteria (module M00364, partly present)]
(1) Dimethylallyl diphosphate + Isopentenyl diphosphate <=> Geranyl diphosphate. Dimethylallyl diphosphate + Isopentenyl diphosphate <=> Diphosphate + Geranyl diphosphate (R01658, EC 2.5.1.1). Catalysed by geranylgeranyl diphosphate synthase, type II: CpB0776.
(2) Geranyl diphosphate + Isopentenyl diphosphate <=> trans,trans-Farnesyl diphosphate. Geranyl diphosphate + Isopentenyl diphosphate <=> Diphosphate + trans,trans-Farnesyl diphosphate (R02003, EC 2.5.1.10). Catalysed by geranylgeranyl diphosphate synthase, type II: CpB0776.
(3) trans,trans-Farnesyl diphosphate + Isopentenyl diphosphate <=> Geranylgeranyl diphosphate. trans,trans-Farnesyl diphosphate + Isopentenyl diphosphate <=> Diphosphate + Geranylgeranyl diphosphate (R02061, EC 2.5.1.29). Catalysed by geranylgeranyl diphosphate synthase, type II: CpB0776.

[Further reactions]
trans-Anhydromevalonate 5-phosphate <=> Isopentenyl phosphate. trans-Anhydromevalonate 5-phosphate <=> Isopentenyl phosphate + CO2 (R12895, EC 4.1.1.126). Catalysed by flavin prenyltransferase: CpB0271.
Glycine <=> L-Serine. 5,10-Methylenetetrahydrofolate + Glycine + H2O <=> Tetrahydrofolate + L-Serine (R00945, EC 2.1.2.1). Catalysed by glycine hydroxymethyltransferase: CpB0542.
Glycine <=> Ammonia. Glycine + Tetrahydrofolate + NAD+ <=> 5,10-Methylenetetrahydrofolate + Ammonia + CO2 + NADH + H+ (R01221, EC 1.4.1.27). Catalysed by dihydrolipoyl dehydrogenase: CpB0862; glycine cleavage system H protein: CpB0449.
Demethylmenaquinol <=> Menaquinol. Demethylmenaquinol + S-Adenosyl-L-methionine <=> Menaquinol + S-Adenosyl-L-homocysteine (R09736, EC 2.1.1.163). Catalysed by demethylmenaquinone methyltransferase / 2-methoxy-6-polyprenyl-1,4-benzoquinol methylase: ubiE (CpB0536).
4-Hydroxybenzoate + all-trans-Polyprenyl diphosphate <=> 4-Hydroxy-3-polyprenylbenzoate. all-trans-Polyprenyl diphosphate + 4-Hydroxybenzoate <=> 4-Hydroxy-3-polyprenylbenzoate + Diphosphate (R05000, EC 2.5.1.39). Catalysed by 4-hydroxybenzoate polyprenyltransferase: CpB0272.
4-Hydroxy-3-polyprenylbenzoate <=> 2-Polyprenylphenol. 2-Polyprenylphenol + CO2 <=> 4-Hydroxy-3-polyprenylbenzoate (R04985, EC 4.1.1.98). Catalysed by flavin prenyltransferase: CpB0271.
2-Methoxy-6-all-trans-polyprenyl-1,4-benzoquinol <=> 5-Methoxy-2-methyl-3-(all-trans-polyprenyl)benzene-1,4-diol. S-Adenosyl-L-methionine + 2-Methoxy-6-all-trans-polyprenyl-1,4-benzoquinol <=> S-Adenosyl-L-homocysteine + 5-Methoxy-2-methyl-3-(all-trans-polyprenyl)benzene-1,4-diol (R09737, EC 2.1.1.201). Catalysed by demethylmenaquinone methyltransferase / 2-methoxy-6-polyprenyl-1,4-benzoquinol methylase: ubiE.
D-Mannose 6-phosphate <=> D-Mannose 1-phosphate (R01818, EC 5.4.2.8). Catalysed by phosphomannomutase: CpB0057.
Anthraniloyl-CoA <=> 2-Methylquinolin-4-ol. Anthraniloyl-CoA + 2 Malonyl-CoA <=> 2-Methylquinolin-4-ol + 3 CO2 + 3 CoA (R12049, EC 2.3.1.-). Catalysed by acyl carrier protein: CpB0304.
(S)-Malate <=> Oxaloacetate. (S)-Malate + NAD+ <=> Oxaloacetate + NADH + H+ (R00342, EC 1.1.1.37). Catalysed by malate dehydrogenase: CpB1067.
Phenylpyruvate <=> L-Phenylalanine. L-Phenylalanine + 2-Oxoglutarate <=> Phenylpyruvate + L-Glutamate (R00694, EC 2.6.1.1). Catalysed by aspartate aminotransferase: CpB0768.
trans,trans-Farnesyl diphosphate <=> di-trans,poly-cis-Undecaprenyl diphosphate. trans,trans-Farnesyl diphosphate + 8 Isopentenyl diphosphate <=> di-trans,poly-cis-Undecaprenyl diphosphate + 8 Diphosphate (R06447, EC 2.5.1.31). Catalysed by undecaprenyl diphosphate synthase: CpB0588.
Acyl-carrier protein + Malonyl-CoA <=> Malonyl-[acyl-carrier protein]. Malonyl-CoA + Acyl-carrier protein <=> CoA + Malonyl-[acyl-carrier protein] (R01626, EC 2.3.1.39). Catalysed by [acyl-carrier-protein] S-malonyltransferase: fabD (CpB0306).
Acetyl-CoA <=> Malonyl-CoA. ATP + Acetyl-CoA + HCO3- <=> ADP + Orthophosphate + Malonyl-CoA (R00742, EC 6.4.1.2). Catalysed by acetyl-CoA carboxylase, biotin carboxylase subunit: CpB0185; acetyl-CoA carboxylase carboxyl transferase subunit alpha: CpB0430; acetyl-CoA carboxylase carboxyl transferase subunit beta: CpB0059; acetyl-CoA carboxylase biotin carboxyl carrier protein: CpB0186.
Malonyl-CoA <=> Dodecanoyl-[acyl-carrier protein]. Malonyl-CoA + Acetyl-CoA <=> Dodecanoyl-[acyl-carrier protein] (R11671). Catalysed by 3-oxoacyl-[acyl-carrier protein] reductase: CpB0305; enoyl-[acyl-carrier protein] reductase I: CpB0421; [acyl-carrier-protein] S-malonyltransferase: fabD.
L-Aspartate <=> Oxaloacetate. L-Aspartate + 2-Oxoglutarate <=> Oxaloacetate + L-Glutamate (R00355, EC 2.6.1.1). Catalysed by aspartate aminotransferase: CpB0768.
Pyruvate <=> Phosphoenolpyruvate. ATP + Pyruvate <=> ADP + Phosphoenolpyruvate (R00200, EC 2.7.1.40). Catalysed by pyruvate kinase: CpB0097.
Pyruvate <=> Acetyl-CoA. Pyruvate + CoA + NAD+ <=> Acetyl-CoA + CO2 + NADH + H+ (R00209, EC 1.2.1.104). Catalysed by pyruvate dehydrogenase E1 component subunit alpha: CpB0313; pyruvate dehydrogenase E1 component subunit beta: CpB0314; dihydrolipoyl dehydrogenase: CpB0862; pyruvate dehydrogenase E2 component (dihydrolipoyllysine-residue acetyltransferase): CpB0315.
Oxaloacetate <=> Phosphoenolpyruvate. GTP + Oxaloacetate <=> GDP + Phosphoenolpyruvate + CO2 (R00431, EC 4.1.1.32). Catalysed by phosphoenolpyruvate carboxykinase (GTP): CpB0880.
Oxaloacetate <=> Phosphoenolpyruvate. ITP + Oxaloacetate <=> IDP + Phosphoenolpyruvate + CO2 (R00726, EC 4.1.1.32). Catalysed by phosphoenolpyruvate carboxykinase (GTP): CpB0880.
4-Coumarate <=> 4-Hydroxystyrene. 4-Coumarate <=> 4-Hydroxystyrene + CO2 (R02952, EC 4.1.1.102). Catalysed by flavin prenyltransferase: CpB0271.
L-Tyrosine <=> 3-(4-Hydroxyphenyl)pyruvate. L-Tyrosine + 2-Oxoglutarate <=> 3-(4-Hydroxyphenyl)pyruvate + L-Glutamate (R00734, EC 2.6.1.1). Catalysed by aspartate aminotransferase: CpB0768.
Dimethylallyl diphosphate <=> tRNA containing 6-isopentenyladenosine. Dimethylallyl diphosphate + tRNA adenine <=> Diphosphate + tRNA containing 6-isopentenyladenosine (R01122, EC 2.5.1.75). Catalysed by tRNA dimethylallyltransferase: CpB0943.
Dimethylallyl diphosphate <=> 1-Hydroxy-2-methyl-2-butenyl 4-diphosphate. Dimethylallyl diphosphate + 2 Oxidized ferredoxin + H2O <=> 1-Hydroxy-2-methyl-2-butenyl 4-diphosphate + 2 Reduced ferredoxin + 2 H+ (R08210, EC 1.17.7.4). Catalysed by 4-hydroxy-3-methylbut-2-en-1-yl diphosphate reductase: CpB1055.
3-[(1-Carboxyvinyl)oxy]benzoate <=> 6-Amino-6-deoxyfutalosine. S-Adenosyl-L-methionine + 3-[(1-Carboxyvinyl)oxy]benzoate + H2O <=> 6-Amino-6-deoxyfutalosine + L-Methionine + HCO3- (R10667, EC 2.5.1.120). Catalysed by aminodeoxyfutalosine synthase: CpB0534.
Dehypoxanthine futalosine <=> Cyclic dehypoxanthine futalosine. Dehypoxanthine futalosine + S-Adenosyl-L-methionine <=> Cyclic dehypoxanthine futalosine + 5'-Deoxyadenosine + L-Methionine (R08588, EC 1.21.98.1). Catalysed by cyclic dehypoxanthinyl futalosine synthase: CpB0942.
L-Valine <=> 3-Methyl-2-oxobutanoic acid. L-Valine + H2O + NAD+ <=> 3-Methyl-2-oxobutanoic acid + Ammonia + NADH + H+ (R01434, EC 1.4.1.9). Catalysed by leucine dehydrogenase: CpB0951.
L-Isoleucine <=> (S)-3-Methyl-2-oxopentanoic acid. L-Isoleucine + NAD+ + H2O <=> (S)-3-Methyl-2-oxopentanoic acid + Ammonia + NADH + H+ (R02196, EC 1.4.1.9). Catalysed by leucine dehydrogenase: CpB0951.
2-Oxoglutarate <=> Succinyl-CoA. 2-Oxoglutarate + CoA + NAD+ <=> Succinyl-CoA + CO2 + NADH + H+ (R08549, EC 1.2.1.105). Catalysed by 2-oxoglutarate dehydrogenase E1 component: CpB0390; dihydrolipoyl dehydrogenase: CpB0862; 2-oxoglutarate dehydrogenase E2 component (dihydrolipoamide succinyltransferase): CpB0389, CpB0548.
Uroporphyrinogen I <=> Coproporphyrinogen I. Uroporphyrinogen I <=> Coproporphyrinogen I + 4 CO2 (R04972, EC 4.1.1.37). Catalysed by uroporphyrinogen decarboxylase: CpB0921.
Coproporphyrinogen III <=> Coproporphyrin III. Coproporphyrinogen III + 3 Oxygen <=> Coproporphyrin III + 3 Hydrogen peroxide (R04178, EC 1.3.3.15). Catalysed by protoporphyrinogen/coproporphyrinogen III oxidase: CpB0918.
3-Phospho-D-glycerate <=> 3-Phospho-D-glyceroyl phosphate. ATP + 3-Phospho-D-glycerate <=> ADP + 3-Phospho-D-glyceroyl phosphate (R01512, EC 2.7.2.3). Catalysed by phosphoglycerate kinase: CpB0706.
L-Homocysteine <=> L-Methionine. 5-Methyltetrahydropteroyltri-L-glutamate + L-Homocysteine <=> Tetrahydropteroyltri-L-glutamate + L-Methionine (R04405, EC 2.1.1.14). Catalysed by 5-methyltetrahydropteroyltriglutamate--homocysteine methyltransferase: CpB0465.
2-Phospho-D-glycerate <=> Phosphoenolpyruvate. 2-Phospho-D-glycerate <=> Phosphoenolpyruvate + H2O (R00658, EC 4.2.1.11). Catalysed by enolase 1/2/3: CpB0829.
2-Phospho-D-glycerate <=> 3-Phospho-D-glycerate (R01518, EC 5.4.2.11). Catalysed by 2,3-bisphosphoglycerate-dependent phosphoglycerate mutase: CpB0892.
CDP-diacylglycerol <=> Phosphatidylserine. CDP-diacylglycerol + L-Serine <=> CMP + Phosphatidylserine (R01800, EC 2.7.8.8). Catalysed by CDP-diacylglycerol---serine O-phosphatidyltransferase: CpB1020.
Phosphatidylserine <=> Phosphatidylethanolamine. Phosphatidylserine <=> Phosphatidylethanolamine + CO2 (R02055, EC 4.1.1.65). Catalysed by phosphatidylserine decarboxylase: CpB0868.
Phosphatidate <=> CDP-diacylglycerol. CTP + Phosphatidate <=> Diphosphate + CDP-diacylglycerol (R01799, EC 2.7.7.41). Catalysed by phosphatidate cytidylyltransferase: CpB0589.
Phosphatidate <=> 1-Acyl-sn-glycerol 3-phosphate. Phosphatidate + CoA <=> 1-Acyl-sn-glycerol 3-phosphate + Acyl-CoA (R02241, EC 2.3.1.51). Catalysed by 1-acyl-sn-glycerol-3-phosphate acyltransferase: CpB0591, CpB0953.
ADP <=> ATP. ATP + NDP <=> ADP + Nucleoside triphosphate (R00331, EC 2.7.4.6). Catalysed by nucleoside-diphosphate kinase: CpB0645.
sn-Glycerol 3-phosphate <=> Glycerone phosphate. sn-Glycerol 3-phosphate + NAD+ <=> Glycerone phosphate + NADH + H+ (R00842, EC 1.1.1.94). Catalysed by glycerol-3-phosphate dehydrogenase (NAD(P)+): CpB0884.
sn-Glycerol 3-phosphate <=> Glycerone phosphate. sn-Glycerol 3-phosphate + NADP+ <=> Glycerone phosphate + NADPH + H+ (R00844, EC 1.1.1.94). Catalysed by glycerol-3-phosphate dehydrogenase (NAD(P)+): CpB0884.
D-Ribulose 5-phosphate <=> D-Xylulose 5-phosphate (R01529, EC 5.1.3.1). Catalysed by ribulose-phosphate 3-epimerase: CpB0188.
2-Polyprenyl-6-methoxy-1,4-benzoquinone <=> 2-Polyprenyl-3-methyl-6-methoxy-1,4-benzoquinone. 2-Polyprenyl-6-methoxy-1,4-benzoquinone + S-Adenosyl-L-methionine <=> 2-Polyprenyl-3-methyl-6-methoxy-1,4-benzoquinone + S-Adenosyl-L-homocysteine (R08774). Catalysed by demethylmenaquinone methyltransferase / 2-methoxy-6-polyprenyl-1,4-benzoquinol methylase: ubiE.
D-Fructose 6-phosphate <=> D-Fructose 1,6-bisphosphate. ATP + D-Fructose 6-phosphate <=> ADP + D-Fructose 1,6-bisphosphate (R00756, EC 2.7.1.11). Catalysed by 6-phosphofructokinase 1: CpB0212.
D-Fructose 1,6-bisphosphate <=> Glycerone phosphate + D-Glyceraldehyde 3-phosphate (R01068, EC 4.1.2.13). Catalysed by fructose-bisphosphate aldolase, class I: CpB0289.
D-Glyceraldehyde 3-phosphate <=> Glycerone phosphate (R01015, EC 5.3.1.1). Catalysed by triosephosphate isomerase (TIM): CpB1106.
D-Glyceraldehyde 3-phosphate <=> 3-Phospho-D-glyceroyl phosphate. D-Glyceraldehyde 3-phosphate + Orthophosphate + NAD+ <=> 3-Phospho-D-glyceroyl phosphate + NADH + H+ (R01061, EC 1.2.1.12). Catalysed by glyceraldehyde 3-phosphate dehydrogenase (phosphorylating): CpB0650.
D-Glyceraldehyde 3-phosphate + D-Fructose 6-phosphate <=> D-Erythrose 4-phosphate + D-Xylulose 5-phosphate. D-Fructose 6-phosphate + D-Glyceraldehyde 3-phosphate <=> D-Erythrose 4-phosphate + D-Xylulose 5-phosphate (R01067, EC 2.2.1.1). Catalysed by transketolase: CpB0924.
D-Glyceraldehyde 3-phosphate + Sedoheptulose 7-phosphate <=> D-Xylulose 5-phosphate + D-Ribose 5-phosphate. Sedoheptulose 7-phosphate + D-Glyceraldehyde 3-phosphate <=> D-Ribose 5-phosphate + D-Xylulose 5-phosphate (R01641, EC 2.2.1.1). Catalysed by transketolase: CpB0924.
D-Ribose 5-phosphate <=> D-Ribulose 5-phosphate (R01056, EC 5.3.1.6). Catalysed by ribose 5-phosphate isomerase A: CpB0142.
D-Glyceraldehyde 3-phosphate + Sedoheptulose 7-phosphate <=> D-Erythrose 4-phosphate + D-Fructose 6-phosphate. Sedoheptulose 7-phosphate + D-Glyceraldehyde 3-phosphate <=> D-Erythrose 4-phosphate + D-Fructose 6-phosphate (R08575, EC 2.2.1.2). Catalysed by transaldolase: CpB0083.
D-Fructose 6-phosphate <=> D-Fructose 1,6-bisphosphate. Diphosphate + D-Fructose 6-phosphate <=> Orthophosphate + D-Fructose 1,6-bisphosphate (R00764, EC 2.7.1.90). Catalysed by diphosphate-dependent phosphofructokinase: CpB0161.
2-Oxoadipate <=> Glutaryl-CoA. 2-Oxoadipate + CoA + NAD+ <=> Glutaryl-CoA + CO2 + NADH + H+ (R01933, EC 1.2.1.-). Catalysed by dihydrolipoyl dehydrogenase: CpB0862; 2-oxoglutarate dehydrogenase E2 component (dihydrolipoamide succinyltransferase): CpB0389, CpB0548.
L-Arginine <=> Agmatine. L-Arginine <=> Agmatine + CO2 (R00566, EC 4.1.1.19). Catalysed by arginine decarboxylase: CpB1072.
(S)-Malate <=> Fumarate. (S)-Malate <=> Fumarate + H2O (R01082, EC 4.2.1.2). Catalysed by fumarate hydratase, class II: CpB1051.
alpha-D-Glucose 6-phosphate <=> beta-D-Glucose 6-phosphate (R02739, EC 5.3.1.9). Catalysed by glucose-6-phosphate isomerase: CpB1064.
beta-D-Glucose 6-phosphate <=> D-Glucono-1,5-lactone 6-phosphate. beta-D-Glucose 6-phosphate + NADP+ <=> D-Glucono-1,5-lactone 6-phosphate + NADPH + H+ (R02736, EC 1.1.1.363, 1.1.1.49). Catalysed by glucose-6-phosphate 1-dehydrogenase: CpB0244.
D-Glucono-1,5-lactone 6-phosphate <=> 6-Phospho-D-gluconate. D-Glucono-1,5-lactone 6-phosphate + H2O <=> 6-Phospho-D-gluconate (R02035, EC 3.1.1.31). Catalysed by 6-phosphogluconolactonase: CpB0245.
6-Phospho-D-gluconate <=> D-Ribulose 5-phosphate. 6-Phospho-D-gluconate + NADP+ <=> D-Ribulose 5-phosphate + CO2 + NADPH + H+ (R01528, EC 1.1.1.44). Catalysed by 6-phosphogluconate dehydrogenase: CpB0369.
6-Phospho-D-gluconate <=> D-Ribulose 5-phosphate. 6-Phospho-D-gluconate + NAD+ <=> D-Ribulose 5-phosphate + CO2 + NADH + H+ (R10221, EC 1.1.1.343). Catalysed by 6-phosphogluconate dehydrogenase: CpB0369.
beta-D-Glucose 6-phosphate <=> D-Glucono-1,5-lactone 6-phosphate. beta-D-Glucose 6-phosphate + NAD+ <=> D-Glucono-1,5-lactone 6-phosphate + NADH + H+ (R10907, EC 1.1.1.363). Catalysed by glucose-6-phosphate 1-dehydrogenase: CpB0244.
alpha-D-Glucose 6-phosphate <=> beta-D-Fructose 6-phosphate (R02740, EC 5.3.1.9). Catalysed by glucose-6-phosphate isomerase: CpB1064.
alpha-D-Glucose 6-phosphate <=> D-Fructose 6-phosphate (R13199, EC 5.3.1.9). Catalysed by glucose-6-phosphate isomerase: CpB1064.
D-Glucose 6-phosphate <=> D-Fructose 6-phosphate (R00771, EC 5.3.1.9). Catalysed by glucose-6-phosphate isomerase: CpB1064.
Starch <=> D-Glucose 1-phosphate. Starch + Orthophosphate <=> Amylose + D-Glucose 1-phosphate (R02111, EC 2.4.1.1). Catalysed by glycogen phosphorylase: CpB0316; 4-alpha-glucanotransferase: CpB0336.
Succinate <=> Succinyl-CoA. ATP + Succinate + CoA <=> ADP + Orthophosphate + Succinyl-CoA (R00405, EC 6.2.1.5). Catalysed by succinyl-CoA synthetase alpha subunit: CpB1010; succinyl-CoA synthetase beta subunit: CpB1009.
Succinate <=> Fumarate. Quinone + Succinate <=> Hydroquinone + Fumarate (R02164, EC 1.3.5.1). Catalysed by succinate dehydrogenase flavoprotein subunit: CpB0817; succinate dehydrogenase iron-sulfur subunit: sdhB (CpB0818); succinate dehydrogenase cytochrome b subunit: CpB0816.
Fe-coproporphyrin III <=> Coproporphyrin III. Fe-coproporphyrin III + 2 H+ <=> Coproporphyrin III + Fe2+ (R11329, EC 4.99.1.9). Catalysed by protoporphyrin/coproporphyrin ferrochelatase: CpB0627.
Aminofructose 6-phosphate <=> Iminoerythrose 4-phosphate. Aminofructose 6-phosphate + D-Ribose 5-phosphate <=> Iminoerythrose 4-phosphate + Sedoheptulose 7-phosphate (R06590, EC 2.2.1.1). Catalysed by transketolase: CpB0924.
AMP <=> ADP. ATP + AMP <=> 2 ADP (R00127, EC 2.7.4.3). Catalysed by adenylate kinase: CpB0251.
IMP <=> Xanthosine 5'-phosphate. IMP + NAD+ + H2O <=> Xanthosine 5'-phosphate + NADH + H+ (R01130, EC 1.1.1.205). Catalysed by IMP dehydrogenase: CpB0174.
Xanthosine 5'-phosphate <=> Xanthosine. Xanthosine 5'-phosphate + H2O <=> Xanthosine + Orthophosphate (R02719, EC 3.1.3.5). Catalysed by 5'/3'-nucleotidase: surE (CpB0269).
L-Leucine <=> 4-Methyl-2-oxopentanoate. L-Leucine + H2O + NAD+ <=> 4-Methyl-2-oxopentanoate + Ammonia + NADH + H+ (R01088, EC 1.4.1.9). Catalysed by leucine dehydrogenase: CpB0951.
Apo-[acyl-carrier protein] <=> Acyl-carrier protein. CoA + Apo-[acyl-carrier protein] <=> Adenosine 3',5'-bisphosphate + Acyl-carrier protein (R01625, EC 2.7.8.7). Catalysed by holo-[acyl-carrier protein] synthase: CpB0323.
2-Octaprenyl-6-methoxy-1,4-benzoquinone <=> 2-Octaprenyl-3-methyl-6-methoxy-1,4-benzoquinone. 2-Octaprenyl-6-methoxy-1,4-benzoquinone + S-Adenosyl-L-methionine <=> 2-Octaprenyl-3-methyl-6-methoxy-1,4-benzoquinone + S-Adenosyl-L-homocysteine (R04990). Catalysed by demethylmenaquinone methyltransferase / 2-methoxy-6-polyprenyl-1,4-benzoquinol methylase: ubiE.
(S)-3-Methyl-2-oxopentanoic acid + Enzyme N6-(lipoyl)lysine <=> [Dihydrolipoyllysine-residue (2-methylpropanoyl)transferase] S-(2-methylbutanoyl)dihydrolipoyllysine + CO2 (R04225, EC 1.2.4.4). Catalysed by 2-oxoisovalerate dehydrogenase E1 component: CpB0037.
Enzyme N6-(dihydrolipoyl)lysine + NAD+ <=> Enzyme N6-(lipoyl)lysine + NADH + H+ (R07618, EC 1.8.1.4). Catalysed by dihydrolipoyl dehydrogenase: CpB0862.

[Other genes on the map]
CpB0999: fatty acid/phospholipid synthesis protein plsX [K03621; EC 2.3.1.274]

[Modules complete in this genome]
Shikimate pathway, phosphoenolpyruvate + erythrose-4P => chorismate (M00022)
Heme biosynthesis, plants and bacteria, glutamate => heme (M00121)
